Lactobacillus gasseri strain 505 (Tjmoutinho/Lactobacillus): Transport
Organism: Lactobacillus gasseri
96 reactions and 58 genes.
The model file names no subsystems; reactions are grouped by the subsystem or pathway that their identifiers have in BiGG, VMH, KEGG or MetaCyc, so a group may be only a fragment of its pathway.

1. hydrogenase (ubiquinone-8: 2 protons), EC 1.18.99.1
   2 H+ [cytosol] + H2 [cytosol] + Ubiquinone-8 [cytosol] → 2 H+ [extracellular] + Ubiquinol-8 [cytosol]
   Genes: 1596__SBML_DOT&SBML_DOT__peg_._1063

2. L-methionine R-oxide transport via ABC system
   H2O [cytosol] + ATP [cytosol] + L-methionine R-oxide [extracellular] → ADP [cytosol] + Phosphate [cytosol] + H+ [cytosol] + L-methionine R-oxide [cytosol]
   Genes: 1596__SBML_DOT&SBML_DOT__peg_._1531 and 1596__SBML_DOT&SBML_DOT__peg_._1533

3. Lead (Pb+2) ABC transporter
   H2O [cytosol] + ATP [cytosol] + Pb [cytosol] → ADP [cytosol] + Phosphate [cytosol] + H+ [cytosol] + Pb [extracellular]
   Genes: 1596__SBML_DOT&SBML_DOT__peg_._1412 or 1596__SBML_DOT&SBML_DOT__peg_._2139

4. glycine transport in/out via proton symport, EC 2.A.3.1.-
   Glycine [extracellular] + H+ [extracellular] ⇌ Glycine [cytosol] + H+ [cytosol]
   Genes: 1596__SBML_DOT&SBML_DOT__peg_._1462 or 1596__SBML_DOT&SBML_DOT__peg_._944

5. oligopeptide-transporting ATPase, EC 3.6.3.23, 3.A.1.5.-
   H2O [cytosol] + ATP [cytosol] + L-alanylglycine [extracellular] → ADP [cytosol] + Phosphate [cytosol] + H+ [cytosol] + L-alanylglycine [cytosol]
   Genes: 1596__SBML_DOT&SBML_DOT__peg_._162 or 1596__SBML_DOT&SBML_DOT__peg_._164 or 1596__SBML_DOT&SBML_DOT__peg_._161 or (1596__SBML_DOT&SBML_DOT__peg_._1261 or 1596__SBML_DOT&SBML_DOT__peg_._165 or 1596__SBML_DOT&SBML_DOT__peg_._166 or 1596__SBML_DOT&SBML_DOT__peg_._2196)

6. Dipeptide transport via ABC system (ala-thr), EC 3.A.1.5.-
   H2O [cytosol] + ATP [cytosol] + ala-L-Thr-L [extracellular] → ADP [cytosol] + Phosphate [cytosol] + H+ [cytosol] + ala-L-Thr-L [cytosol]
   Genes: 1596__SBML_DOT&SBML_DOT__peg_._162 or 1596__SBML_DOT&SBML_DOT__peg_._164 or 1596__SBML_DOT&SBML_DOT__peg_._161 or (1596__SBML_DOT&SBML_DOT__peg_._1261 or 1596__SBML_DOT&SBML_DOT__peg_._165 or 1596__SBML_DOT&SBML_DOT__peg_._166 or 1596__SBML_DOT&SBML_DOT__peg_._2196)

7. Dipeptide transport via ABC system (ala-glu), EC 3.A.1.5.-
   H2O [cytosol] + ATP [cytosol] + ala-L-glu-L [extracellular] → ADP [cytosol] + Phosphate [cytosol] + H+ [cytosol] + ala-L-glu-L [cytosol]
   Genes: 1596__SBML_DOT&SBML_DOT__peg_._162 or 1596__SBML_DOT&SBML_DOT__peg_._164 or 1596__SBML_DOT&SBML_DOT__peg_._161 or (1596__SBML_DOT&SBML_DOT__peg_._1261 or 1596__SBML_DOT&SBML_DOT__peg_._165 or 1596__SBML_DOT&SBML_DOT__peg_._166 or 1596__SBML_DOT&SBML_DOT__peg_._2196)

8. salicin transport via PEP:Pyr PTS
   Phosphoenolpyruvate [cytosol] + Salicin [extracellular] ⇌ Pyruvate [cytosol] + Salicin-6P [cytosol]
   Genes: (1596__SBML_DOT&SBML_DOT__peg_._2191 or 1596__SBML_DOT&SBML_DOT__peg_._89) and (1596__SBML_DOT&SBML_DOT__peg_._2191 or 1596__SBML_DOT&SBML_DOT__peg_._89) and (1596__SBML_DOT&SBML_DOT__peg_._2191 or 1596__SBML_DOT&SBML_DOT__peg_._89) and 1596__SBML_DOT&SBML_DOT__peg_._376

9. D-glucosamine transport via PEP:Pyr PTS
   Phosphoenolpyruvate [cytosol] + GLUM [extracellular] ⇌ Pyruvate [cytosol] + D-Glucosamine phosphate [cytosol]
   Genes: 1596__SBML_DOT&SBML_DOT__peg_._376

10. D-fructose transport via PEP:Pyr PTS
   Phosphoenolpyruvate [cytosol] + D-Fructose [extracellular] ⇌ Pyruvate [cytosol] + D-fructose-1-phosphate [cytosol]
   Genes: 1596__SBML_DOT&SBML_DOT__peg_._1287 and 1596__SBML_DOT&SBML_DOT__peg_._1287 and 1596__SBML_DOT&SBML_DOT__peg_._1287 and 1596__SBML_DOT&SBML_DOT__peg_._376

11. mannitol transport via PEP:Pyr PTS
   Phosphoenolpyruvate [cytosol] + D-Mannitol [extracellular] ⇌ Pyruvate [cytosol] + D-mannitol-1-phosphate [cytosol]
   Genes: 1596__SBML_DOT&SBML_DOT__peg_._376

12. maltose transport via PEP:Pyr PTS
   Phosphoenolpyruvate [cytosol] + Maltose [extracellular] ⇌ Pyruvate [cytosol] + maltose-6-phosphate [cytosol]
   Genes: 1596__SBML_DOT&SBML_DOT__peg_._376

13. sucrose transport via PEP:Pyr PTS
   Phosphoenolpyruvate [cytosol] + Sucrose [extracellular] ⇌ Pyruvate [cytosol] + 6-Phosphosucrose [cytosol]
   Genes: (1596__SBML_DOT&SBML_DOT__peg_._1161 or 1596__SBML_DOT&SBML_DOT__peg_._1679) and (1596__SBML_DOT&SBML_DOT__peg_._1161 or 1596__SBML_DOT&SBML_DOT__peg_._1679) and 1596__SBML_DOT&SBML_DOT__peg_._376

14. Galactitol transport via PEP:Pyr PTS
   Phosphoenolpyruvate [cytosol] + Dulcose [extracellular] ⇌ Pyruvate [cytosol] + Galactitol 1-phosphate [cytosol]
   Genes: 1596__SBML_DOT&SBML_DOT__peg_._376

15. N-Acetyl-D-glucosamine transport via PEP:Pyr PTS
   Phosphoenolpyruvate [cytosol] + N-Acetyl-D-glucosamine [extracellular] ⇌ Pyruvate [cytosol] + N-Acetyl-D-glucosamine 6-phosphate [cytosol]
   Genes: 1596__SBML_DOT&SBML_DOT__peg_._376

16. arbutin transport via PEP:Pyr PTS
   Phosphoenolpyruvate [cytosol] + Ursin [extracellular] ⇌ Pyruvate [cytosol] + Arbutin-6P [cytosol]
   Genes: (1596__SBML_DOT&SBML_DOT__peg_._2191 or 1596__SBML_DOT&SBML_DOT__peg_._89) and (1596__SBML_DOT&SBML_DOT__peg_._2191 or 1596__SBML_DOT&SBML_DOT__peg_._89) and (1596__SBML_DOT&SBML_DOT__peg_._2191 or 1596__SBML_DOT&SBML_DOT__peg_._89) and 1596__SBML_DOT&SBML_DOT__peg_._376

17. Lactose transport via PEP:Pyr PTS
   Phosphoenolpyruvate [cytosol] + LACT [extracellular] ⇌ Pyruvate [cytosol] + Lactose-6-phosphate [cytosol]
   Genes: (1596__SBML_DOT&SBML_DOT__peg_._1672 or 1596__SBML_DOT&SBML_DOT__peg_._1817) or (1596__SBML_DOT&SBML_DOT__peg_._1671 or 1596__SBML_DOT&SBML_DOT__peg_._1816) or (1596__SBML_DOT&SBML_DOT__peg_._1672 or 1596__SBML_DOT&SBML_DOT__peg_._1817)

18. D-sorbitol transport via PEP:Pyr PTS
   Phosphoenolpyruvate [cytosol] + Sorbitol [extracellular] ⇌ Pyruvate [cytosol] + Sorbitol 6-phosphate [cytosol]
   Genes: 1596__SBML_DOT&SBML_DOT__peg_._376

19. D-mannose transport via PEP:Pyr PTS
   Phosphoenolpyruvate [cytosol] + D-Mannose [extracellular] ⇌ Pyruvate [cytosol] + D-mannose-6-phosphate [cytosol]
   Genes: 1596__SBML_DOT&SBML_DOT__peg_._376

20. D-glucose transport via PEP:Pyr PTS
   D-Glucose [extracellular] + Phosphoenolpyruvate [cytosol] ⇌ Pyruvate [cytosol] + D-glucose-6-phosphate [cytosol]
   Genes: 1596__SBML_DOT&SBML_DOT__peg_._376

21. trehalose transport via PEP:Pyr PTS
   Phosphoenolpyruvate [cytosol] + TRHL [extracellular] ⇌ Pyruvate [cytosol] + Trehalose 6-phosphate [cytosol]
   Genes: 1596__SBML_DOT&SBML_DOT__peg_._376 and 1596__SBML_DOT&SBML_DOT__peg_._508 and 1596__SBML_DOT&SBML_DOT__peg_._508

22. cellobiose transport via PEP:Pyr PTS
   Phosphoenolpyruvate [cytosol] + CELB [extracellular] ⇌ Pyruvate [cytosol] + cellobiose 6-phoshate [cytosol]
   Genes: ((1596__SBML_DOT&SBML_DOT__peg_._1076 or 1596__SBML_DOT&SBML_DOT__peg_._1134 or 1596__SBML_DOT&SBML_DOT__peg_._1373 or 1596__SBML_DOT&SBML_DOT__peg_._1381 or 1596__SBML_DOT&SBML_DOT__peg_._2184 or 1596__SBML_DOT&SBML_DOT__peg_._485) and 1596__SBML_DOT&SBML_DOT__peg_._1378) or 1596__SBML_DOT&SBML_DOT__peg_._1380

23. Cadmium-translocating P-type ATPase, EC 3.6.3.3, 3.6.3.46, 3.A.3.-.-
   H2O [cytosol] + ATP [cytosol] + Cd2+ [cytosol] → ADP [cytosol] + Phosphate [cytosol] + H+ [cytosol] + Cd2+ [extracellular]
   Genes: 1596__SBML_DOT&SBML_DOT__peg_._1412 or 1596__SBML_DOT&SBML_DOT__peg_._2139

24. ATP phosphohydrolase (glycerol-3-phosphate-importing), EC 3.6.3.20, 7.6.2.j
   H2O [cytosol] + ATP [cytosol] + Glycerol-3-phosphate [extracellular] → ADP [cytosol] + Phosphate [cytosol] + H+ [cytosol] + Glycerol-3-phosphate [cytosol]
   Genes: 1596__SBML_DOT&SBML_DOT__peg_._1948

25. H2Ot5
   H2O [cytosol] → H2O [extracellular]

26. oligopeptide-transporting ATPase, EC 3.6.3.23, 3.A.1.5.-
   H2O [cytosol] + ATP [cytosol] + Cys-Gly [extracellular] → ADP [cytosol] + Phosphate [cytosol] + H+ [cytosol] + Cys-Gly [cytosol]
   Genes: 1596__SBML_DOT&SBML_DOT__peg_._162 or 1596__SBML_DOT&SBML_DOT__peg_._164 or 1596__SBML_DOT&SBML_DOT__peg_._161 or (1596__SBML_DOT&SBML_DOT__peg_._1261 or 1596__SBML_DOT&SBML_DOT__peg_._165 or 1596__SBML_DOT&SBML_DOT__peg_._166 or 1596__SBML_DOT&SBML_DOT__peg_._2196)

27. arginine/ornithine antiporter
   L-Arginine [extracellular] + Ornithine [cytosol] ⇌ L-Arginine [cytosol] + Ornithine [extracellular]
   Genes: 1596__SBML_DOT&SBML_DOT__peg_._1654 or 1596__SBML_DOT&SBML_DOT__peg_._525

28. oligopeptide-transporting ATPase, EC 3.6.3.23, 3.A.1.5.-
   H2O [cytosol] + ATP [cytosol] + Gly-Met [extracellular] → ADP [cytosol] + Phosphate [cytosol] + H+ [cytosol] + Gly-Met [cytosol]
   Genes: 1596__SBML_DOT&SBML_DOT__peg_._162 or 1596__SBML_DOT&SBML_DOT__peg_._164 or 1596__SBML_DOT&SBML_DOT__peg_._161 or (1596__SBML_DOT&SBML_DOT__peg_._1261 or 1596__SBML_DOT&SBML_DOT__peg_._165 or 1596__SBML_DOT&SBML_DOT__peg_._166 or 1596__SBML_DOT&SBML_DOT__peg_._2196)

29. phosphate-transporting ATPase, EC 3.6.3.27, 3.A.1.7.-, 7.3.2.1
   H2O [cytosol] + ATP [cytosol] + Phosphate [extracellular] ⇌ ADP [cytosol] + 2 Phosphate [cytosol] + H+ [cytosol]
   Genes: (1596__SBML_DOT&SBML_DOT__peg_._1656 or 1596__SBML_DOT&SBML_DOT__peg_._1657) and 1596__SBML_DOT&SBML_DOT__peg_._1658 and 1596__SBML_DOT&SBML_DOT__peg_._1659 and 1596__SBML_DOT&SBML_DOT__peg_._1660

30. nonpolar-amino-acid-transporting ATPase, EC 3.6.3.22
   H2O [cytosol] + ATP [cytosol] + L-Methionine [extracellular] → ADP [cytosol] + Phosphate [cytosol] + L-Methionine [cytosol] + H+ [cytosol]
   Genes: 1596__SBML_DOT&SBML_DOT__peg_._1531 and 1596__SBML_DOT&SBML_DOT__peg_._1533

31. cytochrome oxidase bo3 (ubiquinol-8: 2.5 protons)
   0.5 O2 [cytosol] + 2.5 H+ [cytosol] + Ubiquinol-8 [cytosol] → H2O [cytosol] + 2.5 H+ [extracellular] + Ubiquinone-8 [cytosol]
   Genes: 1596__SBML_DOT&SBML_DOT__peg_._1063 and 1596__SBML_DOT&SBML_DOT__peg_._1064

32. zinc transport via ABC system, EC 3.A.1.15.-, 7.2.2.s
   H2O [cytosol] + ATP [cytosol] + Zn2+ [extracellular] → ADP [cytosol] + Phosphate [cytosol] + Zn2+ [cytosol] + H+ [cytosol]
   Genes: 1596__SBML_DOT&SBML_DOT__peg_._1281

33. oligopeptide-transporting ATPase, EC 3.6.3.23, 3.A.1.5.-
   H2O [cytosol] + ATP [cytosol] + ala-L-asp-L [extracellular] → ADP [cytosol] + Phosphate [cytosol] + H+ [cytosol] + ala-L-asp-L [cytosol]
   Genes: 1596__SBML_DOT&SBML_DOT__peg_._162 or 1596__SBML_DOT&SBML_DOT__peg_._164 or 1596__SBML_DOT&SBML_DOT__peg_._161 or (1596__SBML_DOT&SBML_DOT__peg_._1261 or 1596__SBML_DOT&SBML_DOT__peg_._165 or 1596__SBML_DOT&SBML_DOT__peg_._166 or 1596__SBML_DOT&SBML_DOT__peg_._2196)

34. Gly-Phe ABC transporters, EC 3.A.1.5.-
   H2O [cytosol] + ATP [cytosol] + Gly-Phe [extracellular] → ADP [cytosol] + Phosphate [cytosol] + H+ [cytosol] + Gly-Phe [cytosol]
   Genes: 1596__SBML_DOT&SBML_DOT__peg_._162 or 1596__SBML_DOT&SBML_DOT__peg_._164 or 1596__SBML_DOT&SBML_DOT__peg_._161 or (1596__SBML_DOT&SBML_DOT__peg_._1261 or 1596__SBML_DOT&SBML_DOT__peg_._165 or 1596__SBML_DOT&SBML_DOT__peg_._166 or 1596__SBML_DOT&SBML_DOT__peg_._2196)

35. D-serine transport via proton symport, EC 2.A.3.1.-
   H+ [extracellular] + D-Serine [extracellular] ⇌ H+ [cytosol] + D-Serine [cytosol]
   Genes: 1596__SBML_DOT&SBML_DOT__peg_._1462 or 1596__SBML_DOT&SBML_DOT__peg_._944

36. 4-aminobutyrate/glutamate antiport
   L-Glutamate [extracellular] + GABA [cytosol] ⇌ L-Glutamate [cytosol] + GABA [extracellular]
   Genes: 1596__SBML_DOT&SBML_DOT__peg_._622

37. SERt2, EC 2.A.42.-.-
   L-Serine [extracellular] + H+ [extracellular] ⇌ L-Serine [cytosol] + H+ [cytosol]
   Genes: 1596__SBML_DOT&SBML_DOT__peg_._1462 or 1596__SBML_DOT&SBML_DOT__peg_._944

38. D-methionine transport via ABC system, EC 7.4.2.j
   H2O [cytosol] + ATP [cytosol] + D-Methionine [extracellular] → ADP [cytosol] + Phosphate [cytosol] + H+ [cytosol] + D-Methionine [cytosol]
   Genes: 1596__SBML_DOT&SBML_DOT__peg_._1531 and 1596__SBML_DOT&SBML_DOT__peg_._1533

39. Butyro-betaine ABC transport
   H2O [cytosol] + ATP [cytosol] + Butyro-betaine [extracellular] → ADP [cytosol] + Phosphate [cytosol] + H+ [cytosol] + Butyro-betaine [cytosol]
   Genes: 1596__SBML_DOT&SBML_DOT__peg_._1264 and 1596__SBML_DOT&SBML_DOT__peg_._1265 and 1596__SBML_DOT&SBML_DOT__peg_._1265

40. Gly-Cys ABC transporters, EC 3.A.1.5.-
   H2O [cytosol] + ATP [cytosol] + Gly-Cys [extracellular] → ADP [cytosol] + Phosphate [cytosol] + H+ [cytosol] + Gly-Cys [cytosol]
   Genes: 1596__SBML_DOT&SBML_DOT__peg_._162 or 1596__SBML_DOT&SBML_DOT__peg_._164 or 1596__SBML_DOT&SBML_DOT__peg_._161 or (1596__SBML_DOT&SBML_DOT__peg_._1261 or 1596__SBML_DOT&SBML_DOT__peg_._165 or 1596__SBML_DOT&SBML_DOT__peg_._166 or 1596__SBML_DOT&SBML_DOT__peg_._2196)

41. Xanthine ion-coupled transport, EC 2.A.40.-.-
   H+ [extracellular] + XAN [extracellular] ⇌ H+ [cytosol] + XAN [cytosol]
   Genes: 1596__SBML_DOT&SBML_DOT__peg_._1177

42. oligopeptide-transporting ATPase, EC 3.6.3.23, 3.A.1.5.-
   H2O [cytosol] + ATP [cytosol] + Gly-Gln [extracellular] → ADP [cytosol] + Phosphate [cytosol] + H+ [cytosol] + Gly-Gln [cytosol]
   Genes: 1596__SBML_DOT&SBML_DOT__peg_._162 or 1596__SBML_DOT&SBML_DOT__peg_._164 or 1596__SBML_DOT&SBML_DOT__peg_._161 or (1596__SBML_DOT&SBML_DOT__peg_._1261 or 1596__SBML_DOT&SBML_DOT__peg_._165 or 1596__SBML_DOT&SBML_DOT__peg_._166 or 1596__SBML_DOT&SBML_DOT__peg_._2196)

43. riboflavin transport in via proton symport
   H+ [extracellular] + Riboflavin [extracellular] ⇌ H+ [cytosol] + Riboflavin [cytosol]
   Genes: 1596__SBML_DOT&SBML_DOT__peg_._977

44. D-alanine transport via proton symport, EC 2.A.3.1.-
   H+ [extracellular] + D-Alanine [extracellular] ⇌ H+ [cytosol] + D-Alanine [cytosol]
   Genes: (1596__SBML_DOT&SBML_DOT__peg_._1462 or 1596__SBML_DOT&SBML_DOT__peg_._944) or (1596__SBML_DOT&SBML_DOT__peg_._1462 or 1596__SBML_DOT&SBML_DOT__peg_._944)

45. Na+/malate symporter
   L-Malate [extracellular] + Na+ [extracellular] ⇌ L-Malate [cytosol] + Na+ [cytosol]
   Genes: 1596__SBML_DOT&SBML_DOT__peg_._1676

46. Maltose permease MAL31, EC 2.A.56.-.-
   H+ [extracellular] + L-Malate [extracellular] ⇌ H+ [cytosol] + L-Malate [cytosol]
   Genes: 1596__SBML_DOT&SBML_DOT__peg_._1676

47. Glycine betaine transport via ABC system, EC 3.A.1.12.-
   H2O [cytosol] + ATP [cytosol] + BET [extracellular] → ADP [cytosol] + Phosphate [cytosol] + H+ [cytosol] + BET [cytosol]
   Genes: (1596__SBML_DOT&SBML_DOT__peg_._1264 and 1596__SBML_DOT&SBML_DOT__peg_._1265 and 1596__SBML_DOT&SBML_DOT__peg_._1265) or 1596__SBML_DOT&SBML_DOT__peg_._1264

48. Gly-Try ABC transporters, EC 3.A.1.5.-
   H2O [cytosol] + ATP [cytosol] + Gly-Tyr [extracellular] → ADP [cytosol] + Phosphate [cytosol] + H+ [cytosol] + Gly-Tyr [cytosol]
   Genes: 1596__SBML_DOT&SBML_DOT__peg_._162 or 1596__SBML_DOT&SBML_DOT__peg_._164 or 1596__SBML_DOT&SBML_DOT__peg_._161 or (1596__SBML_DOT&SBML_DOT__peg_._1261 or 1596__SBML_DOT&SBML_DOT__peg_._165 or 1596__SBML_DOT&SBML_DOT__peg_._166 or 1596__SBML_DOT&SBML_DOT__peg_._2196)

49. ATP phosphohydrolase (ferric-ion-transporting), EC 3.6.3.30, 7.2.2.e
   H2O [cytosol] + ATP [cytosol] + fe3 [extracellular] → ADP [cytosol] + Phosphate [cytosol] + H+ [cytosol] + fe3 [cytosol]

50. Proton sodium antiport
   H+ [cytosol] + Na+ [extracellular] ⇌ H+ [extracellular] + Na+ [cytosol]
   Genes: 1596__SBML_DOT&SBML_DOT__peg_._1047 or 1596__SBML_DOT&SBML_DOT__peg_._1047

51. cobalt transport in/out via permease (no H+)
   Co2+ [cytosol] ⇌ Co2+ [extracellular]
   Genes: 1596__SBML_DOT&SBML_DOT__peg_._569

52. arsenobetaine transport in via ABC system
   H2O [cytosol] + ATP [cytosol] + ARSENOBETAINE [extracellular] → ADP [cytosol] + Phosphate [cytosol] + H+ [cytosol] + ARSENOBETAINE [cytosol]
   Genes: 1596__SBML_DOT&SBML_DOT__peg_._1264 and 1596__SBML_DOT&SBML_DOT__peg_._1265 and 1596__SBML_DOT&SBML_DOT__peg_._1265

53. L-methionine S-oxide transport via ABC system
   H2O [cytosol] + ATP [cytosol] + L-Methionine S-oxide [extracellular] → ADP [cytosol] + Phosphate [cytosol] + H+ [cytosol] + L-Methionine S-oxide [cytosol]
   Genes: 1596__SBML_DOT&SBML_DOT__peg_._1531 and 1596__SBML_DOT&SBML_DOT__peg_._1533

54. Transport of a-ketoglutarate, extracellular, EC 2.A.1.6.-
   2-Oxoglutarate [extracellular] + H+ [extracellular] ⇌ 2-Oxoglutarate [cytosol] + H+ [cytosol]
   Genes: 1596__SBML_DOT&SBML_DOT__peg_._1676

55. Mercury (Hg+2) ABC transporter
   H2O [cytosol] + ATP [cytosol] + Hg2+ [cytosol] → ADP [cytosol] + Phosphate [cytosol] + H+ [cytosol] + Hg2+ [extracellular]
   Genes: 1596__SBML_DOT&SBML_DOT__peg_._1412 or 1596__SBML_DOT&SBML_DOT__peg_._2139

56. oligopeptide-transporting ATPase, EC 3.6.3.23, 3.A.1.5.-
   H2O [cytosol] + ATP [cytosol] + Ala-Leu [extracellular] → ADP [cytosol] + Phosphate [cytosol] + H+ [cytosol] + Ala-Leu [cytosol]
   Genes: 1596__SBML_DOT&SBML_DOT__peg_._162 or 1596__SBML_DOT&SBML_DOT__peg_._164 or 1596__SBML_DOT&SBML_DOT__peg_._161 or (1596__SBML_DOT&SBML_DOT__peg_._1261 or 1596__SBML_DOT&SBML_DOT__peg_._165 or 1596__SBML_DOT&SBML_DOT__peg_._166 or 1596__SBML_DOT&SBML_DOT__peg_._2196)

57. oligopeptide-transporting ATPase, EC 3.6.3.23
   H2O [cytosol] + ATP [cytosol] + gly-asp-L [extracellular] → ADP [cytosol] + Phosphate [cytosol] + H+ [cytosol] + gly-asp-L [cytosol]
   Genes: 1596__SBML_DOT&SBML_DOT__peg_._162 or 1596__SBML_DOT&SBML_DOT__peg_._164 or 1596__SBML_DOT&SBML_DOT__peg_._161 or (1596__SBML_DOT&SBML_DOT__peg_._1261 or 1596__SBML_DOT&SBML_DOT__peg_._165 or 1596__SBML_DOT&SBML_DOT__peg_._166 or 1596__SBML_DOT&SBML_DOT__peg_._2196)

58. cytochrome oxidase bd (menaquinol-8: 2 protons)
   0.5 O2 [cytosol] + 2 H+ [cytosol] + Menaquinol 8 [cytosol] → H2O [cytosol] + 2 H+ [extracellular] + Menaquinone 8 [cytosol]
   Genes: 1596__SBML_DOT&SBML_DOT__peg_._1063 or 1596__SBML_DOT&SBML_DOT__peg_._1064

59. monosaccharide-transporting ATPase, EC 3.6.3.17
   H2O [cytosol] + ATP [cytosol] + D-Ribose [extracellular] → ADP [cytosol] + Phosphate [cytosol] + H+ [cytosol] + D-Ribose [cytosol]
   Genes: 1596__SBML_DOT&SBML_DOT__peg_._2074

60. Hypoxanthine ion-coupled transport
   H+ [extracellular] + HYXN [extracellular] ⇌ H+ [cytosol] + HYXN [cytosol]
   Genes: 1596__SBML_DOT&SBML_DOT__peg_._1101 or 1596__SBML_DOT&SBML_DOT__peg_._1104 or 1596__SBML_DOT&SBML_DOT__peg_._1419

61. Crotono-betaine ABC transport
   H2O [cytosol] + ATP [cytosol] + crotonobetaine [extracellular] → ADP [cytosol] + Phosphate [cytosol] + H+ [cytosol] + crotonobetaine [cytosol]
   Genes: 1596__SBML_DOT&SBML_DOT__peg_._1264 and 1596__SBML_DOT&SBML_DOT__peg_._1265 and 1596__SBML_DOT&SBML_DOT__peg_._1265

62. Dipeptide transport via ABC system (gly-pro-L), EC 3.A.1.5.-
   H2O [cytosol] + ATP [cytosol] + gly-pro-L [extracellular] → ADP [cytosol] + Phosphate [cytosol] + H+ [cytosol] + gly-pro-L [cytosol]
   Genes: 1596__SBML_DOT&SBML_DOT__peg_._162 or 1596__SBML_DOT&SBML_DOT__peg_._164 or 1596__SBML_DOT&SBML_DOT__peg_._161 or (1596__SBML_DOT&SBML_DOT__peg_._1261 or 1596__SBML_DOT&SBML_DOT__peg_._165 or 1596__SBML_DOT&SBML_DOT__peg_._166 or 1596__SBML_DOT&SBML_DOT__peg_._2196)

63. Gly-Leu ABC transporters, EC 3.A.1.5.-
   H2O [cytosol] + ATP [cytosol] + Gly-Leu [extracellular] → ADP [cytosol] + Phosphate [cytosol] + H+ [cytosol] + Gly-Leu [cytosol]
   Genes: 1596__SBML_DOT&SBML_DOT__peg_._162 or 1596__SBML_DOT&SBML_DOT__peg_._164 or 1596__SBML_DOT&SBML_DOT__peg_._161 or (1596__SBML_DOT&SBML_DOT__peg_._1261 or 1596__SBML_DOT&SBML_DOT__peg_._165 or 1596__SBML_DOT&SBML_DOT__peg_._166 or 1596__SBML_DOT&SBML_DOT__peg_._2196)

64. O2 transport via diffusion
   O2 [extracellular] ⇌ O2 [cytosol]

65. Dipeptide transport via ABC system (gly-glu)
   H2O [cytosol] + ATP [cytosol] + gly-glu-L [extracellular] → ADP [cytosol] + Phosphate [cytosol] + H+ [cytosol] + gly-glu-L [cytosol]
   Genes: 1596__SBML_DOT&SBML_DOT__peg_._162 or 1596__SBML_DOT&SBML_DOT__peg_._164 or 1596__SBML_DOT&SBML_DOT__peg_._161 or (1596__SBML_DOT&SBML_DOT__peg_._1261 or 1596__SBML_DOT&SBML_DOT__peg_._165 or 1596__SBML_DOT&SBML_DOT__peg_._166 or 1596__SBML_DOT&SBML_DOT__peg_._2196)

66. oligopeptide-transporting ATPase, EC 3.6.3.23, 3.A.1.5.-
   H2O [cytosol] + ATP [cytosol] + Ala-Gln [extracellular] → ADP [cytosol] + Phosphate [cytosol] + H+ [cytosol] + Ala-Gln [cytosol]
   Genes: 1596__SBML_DOT&SBML_DOT__peg_._162 or 1596__SBML_DOT&SBML_DOT__peg_._164 or 1596__SBML_DOT&SBML_DOT__peg_._161 or (1596__SBML_DOT&SBML_DOT__peg_._1261 or 1596__SBML_DOT&SBML_DOT__peg_._165 or 1596__SBML_DOT&SBML_DOT__peg_._166 or 1596__SBML_DOT&SBML_DOT__peg_._2196)

67. Uracil permease, EC 2.A.40.-.-
   H+ [extracellular] + Uracil [extracellular] ⇌ H+ [cytosol] + Uracil [cytosol]
   Genes: 1596__SBML_DOT&SBML_DOT__peg_._801

68. Dipeptide transport via ABC system (met-ala), EC 3.A.1.5.-
   H2O [cytosol] + ATP [cytosol] + met-L-ala-L [extracellular] → ADP [cytosol] + Phosphate [cytosol] + H+ [cytosol] + met-L-ala-L [cytosol]
   Genes: 1596__SBML_DOT&SBML_DOT__peg_._162 or 1596__SBML_DOT&SBML_DOT__peg_._164 or 1596__SBML_DOT&SBML_DOT__peg_._161 or (1596__SBML_DOT&SBML_DOT__peg_._1261 or 1596__SBML_DOT&SBML_DOT__peg_._165 or 1596__SBML_DOT&SBML_DOT__peg_._166 or 1596__SBML_DOT&SBML_DOT__peg_._2196)

69. Dipeptide transport via ABC system (gly-asn), EC 3.A.1.5.-
   H2O [cytosol] + ATP [cytosol] + gly-asn-L [extracellular] → ADP [cytosol] + Phosphate [cytosol] + H+ [cytosol] + gly-asn-L [cytosol]
   Genes: 1596__SBML_DOT&SBML_DOT__peg_._162 or 1596__SBML_DOT&SBML_DOT__peg_._164 or 1596__SBML_DOT&SBML_DOT__peg_._161 or (1596__SBML_DOT&SBML_DOT__peg_._1261 or 1596__SBML_DOT&SBML_DOT__peg_._165 or 1596__SBML_DOT&SBML_DOT__peg_._166 or 1596__SBML_DOT&SBML_DOT__peg_._2196)

70. Potassium uptake, EC 1.A.1.-.-
   K+ [extracellular] ⇌ K+ [cytosol]
   Genes: 1596__SBML_DOT&SBML_DOT__peg_._818

71. oligopeptide-transporting ATPase, EC 3.6.3.23, 3.A.1.5.-
   H2O [cytosol] + ATP [cytosol] + Ala-His [extracellular] → ADP [cytosol] + Phosphate [cytosol] + H+ [cytosol] + Ala-His [cytosol]
   Genes: 1596__SBML_DOT&SBML_DOT__peg_._162 or 1596__SBML_DOT&SBML_DOT__peg_._164 or 1596__SBML_DOT&SBML_DOT__peg_._161 or (1596__SBML_DOT&SBML_DOT__peg_._1261 or 1596__SBML_DOT&SBML_DOT__peg_._165 or 1596__SBML_DOT&SBML_DOT__peg_._166 or 1596__SBML_DOT&SBML_DOT__peg_._2196)

72. thiamine transport via ABC system, EC 7.6.2.p
   H2O [cytosol] + ATP [cytosol] + Thiamin [extracellular] → ADP [cytosol] + Phosphate [cytosol] + H+ [cytosol] + Thiamin [cytosol]
   Genes: 1596__SBML_DOT&SBML_DOT__peg_._646

73. CO2 transporter via diffusion
   CO2 [extracellular] ⇌ CO2 [cytosol]

74. chlorideion transport out via diffusion
   Cl- [extracellular] → Cl- [cytosol]

75. NADH dehydrogenase (demethylmenaquinone-8 & 2.8 protons), EC 1.6.5.3
   NAD [cytosol] + 2.8 H+ [extracellular] + 2-Demethylmenaquinol 8 [cytosol] → NADH [cytosol] + 3.8 H+ [cytosol] + 2-Demethylmenaquinone 8 [cytosol]

76. Octadecanoate transport via proton symport
   H+ [extracellular] + ocdca [extracellular] → H+ [cytosol] + ocdca [cytosol]

77. L-valine transport in via proton symport
   H+ [extracellular] + L-Valine [extracellular] → H+ [cytosol] + L-Valine [cytosol]

78. Pantothenate sodium symporter
   PAN [extracellular] + Na+ [extracellular] → PAN [cytosol] + Na+ [cytosol]

79. sulfate transport in via proton symport, EC 2.A.53.-.-
   Sulfate [extracellular] + H+ [extracellular] → Sulfate [cytosol] + H+ [cytosol]

80. manganese transport in via proton symport, EC 2.A.55.-.-
   Mn2+ [extracellular] + H+ [extracellular] → Mn2+ [cytosol] + H+ [cytosol]

81. L-tryptophan transport in via proton symport, EC 2.A.3.1.-
   L-Tryptophan [extracellular] + H+ [extracellular] → L-Tryptophan [cytosol] + H+ [cytosol]

82. spermidine transport via ABC system, EC 3.6.3.31
   H2O [cytosol] + ATP [cytosol] + Spermidine [extracellular] → ADP [cytosol] + Phosphate [cytosol] + H+ [cytosol] + Spermidine [cytosol]

83. Branched chain amino acid:H+ symporter (Isoleucine)
   H+ [extracellular] + L-Isoleucine [extracellular] → H+ [cytosol] + L-Isoleucine [cytosol]

84. ARGt2
   L-Arginine [extracellular] + H+ [extracellular] → L-Arginine [cytosol] + H+ [cytosol]

85. L-lysine reversible transport via proton symport
   L-Lysine [extracellular] + H+ [extracellular] → L-Lysine [cytosol] + H+ [cytosol]

86. M-diaminopimelic acid ABC transport, EC 7.4.2.-
   H2O [cytosol] + ATP [cytosol] + meso-2,6-Diaminopimelate [extracellular] → ADP [cytosol] + Phosphate [cytosol] + H+ [cytosol] + meso-2,6-Diaminopimelate [cytosol]

87. calcium transport in/out via proton antiporter, EC 2.A.19.-.-
   Ca2+ [extracellular] + H+ [cytosol] → Ca2+ [cytosol] + H+ [extracellular]

88. NMN permease
   Nicotinamide ribonucleotide [extracellular] → Nicotinamide ribonucleotide [cytosol]

89. Menaquinone transport
   Menaquinone 7 [extracellular] → Menaquinone 7 [cytosol]

90. folate transport via proton simport
   H+ [extracellular] + Folate [extracellular] → H+ [cytosol] + Folate [cytosol]

91. Heme transport via ABC system
   H2O [cytosol] + ATP [cytosol] + Heme [extracellular] → ADP [cytosol] + Phosphate [cytosol] + Heme [cytosol] + H+ [cytosol]

92. Transport of putrescine, extracellular
   H+ [extracellular] + Putrescine [extracellular] → H+ [cytosol] + Putrescine [cytosol]

93. Copper transport via ABC system
   H2O [cytosol] + ATP [cytosol] + Cu2+ [extracellular] → ADP [cytosol] + Phosphate [cytosol] + Cu2+ [cytosol] + H+ [cytosol]
   Genes: 1596__SBML_DOT&SBML_DOT__peg_._1412 or 1596__SBML_DOT&SBML_DOT__peg_._2139

94. Copper-transporting ATPase, EC 3.6.3.-, 3.6.3.4, 3.A.3.-.-
   H2O [cytosol] + ATP [cytosol] + Cu2+ [cytosol] → ADP [cytosol] + Phosphate [cytosol] + Cu2+ [extracellular] + H+ [cytosol]
   Genes: 1596__SBML_DOT&SBML_DOT__peg_._1412 or 1596__SBML_DOT&SBML_DOT__peg_._2139

95. Mg2+-importing ATPase, EC 3.6.3.2, 7.2.2.m
   H2O [cytosol] + ATP [cytosol] + Mg [extracellular] → ADP [cytosol] + Phosphate [cytosol] + H+ [cytosol] + Mg [cytosol]

96. magnesium transport in/out via permease (no H+), EC 1.A.35.-.-
   Mg [cytosol] ⇌ Mg [extracellular]
   Genes: 1596__SBML_DOT&SBML_DOT__peg_._569

Genes: 1596__SBML_DOT&SBML_DOT__peg_._1063, 1596__SBML_DOT&SBML_DOT__peg_._1531, 1596__SBML_DOT&SBML_DOT__peg_._1533, 1596__SBML_DOT&SBML_DOT__peg_._1412, 1596__SBML_DOT&SBML_DOT__peg_._2139, 1596__SBML_DOT&SBML_DOT__peg_._1462, 1596__SBML_DOT&SBML_DOT__peg_._944, 1596__SBML_DOT&SBML_DOT__peg_._162, 1596__SBML_DOT&SBML_DOT__peg_._164, 1596__SBML_DOT&SBML_DOT__peg_._161, 1596__SBML_DOT&SBML_DOT__peg_._1261, 1596__SBML_DOT&SBML_DOT__peg_._165, 1596__SBML_DOT&SBML_DOT__peg_._166, 1596__SBML_DOT&SBML_DOT__peg_._2196, 1596__SBML_DOT&SBML_DOT__peg_._2191, 1596__SBML_DOT&SBML_DOT__peg_._89, 1596__SBML_DOT&SBML_DOT__peg_._376, 1596__SBML_DOT&SBML_DOT__peg_._1287, 1596__SBML_DOT&SBML_DOT__peg_._1948, 1596__SBML_DOT&SBML_DOT__peg_._1654, 1596__SBML_DOT&SBML_DOT__peg_._525, 1596__SBML_DOT&SBML_DOT__peg_._1656, 1596__SBML_DOT&SBML_DOT__peg_._1657, 1596__SBML_DOT&SBML_DOT__peg_._1658, 1596__SBML_DOT&SBML_DOT__peg_._1659, 1596__SBML_DOT&SBML_DOT__peg_._1660, 1596__SBML_DOT&SBML_DOT__peg_._1064, 1596__SBML_DOT&SBML_DOT__peg_._1281, 1596__SBML_DOT&SBML_DOT__peg_._1161, 1596__SBML_DOT&SBML_DOT__peg_._1679, 1596__SBML_DOT&SBML_DOT__peg_._622, 1596__SBML_DOT&SBML_DOT__peg_._1264, 1596__SBML_DOT&SBML_DOT__peg_._1265, 1596__SBML_DOT&SBML_DOT__peg_._1672, 1596__SBML_DOT&SBML_DOT__peg_._1817, 1596__SBML_DOT&SBML_DOT__peg_._1671, 1596__SBML_DOT&SBML_DOT__peg_._1816, 1596__SBML_DOT&SBML_DOT__peg_._1177, 1596__SBML_DOT&SBML_DOT__peg_._977, 1596__SBML_DOT&SBML_DOT__peg_._1676, 1596__SBML_DOT&SBML_DOT__peg_._1047, 1596__SBML_DOT&SBML_DOT__peg_._569, 1596__SBML_DOT&SBML_DOT__peg_._508, 1596__SBML_DOT&SBML_DOT__peg_._2074, 1596__SBML_DOT&SBML_DOT__peg_._1101, 1596__SBML_DOT&SBML_DOT__peg_._1104, 1596__SBML_DOT&SBML_DOT__peg_._1419, 1596__SBML_DOT&SBML_DOT__peg_._801, 1596__SBML_DOT&SBML_DOT__peg_._818, 1596__SBML_DOT&SBML_DOT__peg_._646, 1596__SBML_DOT&SBML_DOT__peg_._1076, 1596__SBML_DOT&SBML_DOT__peg_._1134, 1596__SBML_DOT&SBML_DOT__peg_._1373, 1596__SBML_DOT&SBML_DOT__peg_._1381, 1596__SBML_DOT&SBML_DOT__peg_._2184, 1596__SBML_DOT&SBML_DOT__peg_._485, 1596__SBML_DOT&SBML_DOT__peg_._1378, 1596__SBML_DOT&SBML_DOT__peg_._1380